Riboflavin metabolism in Peptoniphilus asaccharolyticus
Subsystem of 1258.0 (lanl/friendlyNets), a genome-scale metabolic model of Peptoniphilus asaccharolyticus. It holds 6 reactions and 1 gene.
The model file names no subsystems; reactions are grouped by the subsystem or pathway that their identifiers have in BiGG, VMH, KEGG or MetaCyc, so a group may be only a fragment of its pathway.

1. GTP 7,8-8,9-dihydrolase (diphosphate-forming), EC 3.5.4.25
   3 H2O + GTP → 2,5-Diamino-6-(5'-phosphoribosylamino)-4-pyrimidineone + PPi + Formate + 3 H+  (cytosol)

2. 2,5-diamino-6-(5-phospho-D-ribitylamino)pyrimidin-4(3H)-one:NAD+ 1'-oxidoreductase, EC 1.1.1.302
   NADH + H+ + 2,5-Diamino-6-(5'-phosphoribosylamino)-4-pyrimidineone → 2,5-diamino-6-ribitylamino-4(3H)-pyrimidinone 5'-phosphate + NAD  (cytosol)

3. 2,5-diamino-6-ribitylamino-4(3H)-pyrimidinone 5'-phosphate deaminase, EC 3.5.4.-
   H2O + H+ + 2,5-diamino-6-ribitylamino-4(3H)-pyrimidinone 5'-phosphate → NH3 + 5-Amino-6--5-phosphoribitylaminouracil  (cytosol)

4. 6,7-Dimethyl-8-(1-D-ribityl)lumazine:6,7-dimethyl-8-(1-D-ribityl)lumazine 2,3-butanediyltransferase, EC 2.5.1.9
   2 6-7-Dimethyl-8--1-D-ribityllumazine + H+ → 4--1-D-Ribitylamino-5-aminouracil + Riboflavin  (cytosol)

5. ATP:riboflavin 5'-phosphotransferase, EC 2.7.1.26
   Riboflavin + ATP → FMN + ADP + H+  (cytosol)
   Genes: MBL7575101.1

6. ATP:FMN adenylyltransferase, EC 2.7.7.2
   ATP + FMN → FAD + PPi  (cytosol)
   Genes: MBL7575101.1